Path2Models BMID000000142307: Cyanoamino acid metabolism
Organism: Bacillus licheniformis (strain DSM 13 / ATCC 14580)
10 reactions and 13 genes.
The model assigns no subsystems; reactions are grouped by the KEGG pathway of their KEGG reaction, so a group may be only a fragment of its pathway. Arrows are two-way because the pipeline did not curate directions.

- (6R)-5,10-methylenetetrahydrofolate + H2O + glycine ⇌ L-serine + (6S)-5,6,7,8-tetrahydrofolate in the intracellular. 5,10-Methylenetetrahydrofolate:glycine hydroxymethyltransferase (EC 2.1.2.1), encoded by BLi03935 or BLi02631.
- H2O + gamma-Glutamyl-beta-cyanoalanine ⇌ H(+) + 3-cyano-L-alaninate + L-glutamate in the intracellular. (5-Glutamyl)-peptide:amino-acid 5-glutamyltransferase (EC 2.3.2.2), encoded by BLi01364 or BLi03850.
- H2O + gamma-glutamyl-beta-aminopropiononitrile ⇌ β-aminopropionitrile + L-glutamate in the intracellular. gamma-Glutamyl-beta-aminopropiononitrile amidohydrolase (EC 2.3.2.2), encoded by BLi01364 or BLi03850.
- H2O + linamarin ⇌ beta-D-glucose + 2-hydroxy-2-methylpropanenitrile in the intracellular. RXN-5341.c (EC 3.2.1.21), encoded by BLi03544 or BLi04168.
- beta-D-glucose + (2R)-2-hydroxy-2-methylbutanenitrile ⇌ lotaustralin + H2O in the intracellular. RXN-9674.c (EC 3.2.1.21), encoded by BLi03544 or BLi04168.
- H2O + dhurrin ⇌ beta-D-glucose + (S)-4-hydroxymandelonitrile in the intracellular. RXN-9588.c (EC 3.2.1.-, 3.2.1.21), encoded by BLi03544 or BLi04168.
- H2O + (R)-amygdalin ⇌ (R)-prunasin + D-glucopyranose in the intracellular. amygdalin beta-glucosidase (EC 3.2.1.117, 3.2.1.21), encoded by BLi03544 or BLi04168.
- H2O + (R)-prunasin ⇌ mandelonitrile + D-glucopyranose in the intracellular. (R)-Prunasin beta-D-glucohydrolase (EC 3.2.1.118, 3.2.1.21), encoded by BLi03544 or BLi04168.
- NH4(+) + L-aspartate(1-) ⇌ L-asparagine zwitterion + H2O in the intracellular. L-Asparagine amidohydrolase (EC 3.5.1.1, 3.5.1.38, 3.5.5.4), encoded by BLi02433 or BLi02777 or BLi02778 or BLi04140 or BLi01174 or BLi03195 or BLi04033.
- H(+) + diphosphate(3-) + AMP + L-asparagine zwitterion ⇌ NH4(+) + ATP + L-aspartate(1-) in the intracellular. L-aspartate:ammonia ligase (AMP-forming) (EC 6.3.1.1, 6.3.5.4), encoded by BLi01174 or BLi02433 or BLi02777 or BLi02778 or BLi03195 or BLi04033 or BLi04140.

Genes: BLi02433, BLi02777, BLi02778, BLi04140, BLi01174, BLi03195, BLi04033, BLi03935, BLi02631, BLi01364, BLi03850, BLi03544, BLi04168